De Novo Triacylglycerol Biosynthesis TG(19:0/22:0/20:0) (SMP0158281, PW159950)

Organism: Bos taurus
Category: Metabolite Pathway / Metabolic
Propagated by homology from SMP0026257

Summary:
A triglyceride (TG, triacylglycerol, TAG, or triacylglyceride) is an ester derived from glycerol and three fatty acids. Triglycerides are the main constituents of body fat in humans and other animals, as well as vegetable fat. They are also present in the blood to enable the bidirectional transference of adipose fat and blood glucose from the liver, and are a major component of human skin oils. (Wikipedia) De novo biosynthesis of triglycerides is also known as the phosphatidic acid pathway, and it is mainly associated with the liver and adipose tissue. All membrane-localized enzymes are coloured dark green in the image. First, dihydroxyacetone phosphate (or glycerone phosphate) from glycolysis is used by the cytosolic enzyme glycerol-3-phosphate dehydrogenase [NAD(+)] to synthesize sn-glycerol 3-phosphate. Second, the mitochondrial outer membrane enzyme glycerol-3-phosphate acyltransferase esterifies an acyl-group to the sn-1 position of sn-glycerol 3-phosphate to form 1-acyl-sn-glycerol 3-phosphate (lysophosphatidic acid or LPA). The next three steps are localized to the endoplasmic reticulum membrane. The enzyme 1-acyl-sn-glycerol-3-phosphate acyltransferase converts LPA into phosphatidic acid (1,2-diacyl-sn-glycerol 3-phosphate) by esterifying an acyl-group to the sn-2 position of the glycerol backbone. Next, magnesium-dependent phosphatidate phosphatase catalyzes the conversion of phosphatidic acid into diacylglycerol. Last, the enzyme diacylglycerol O-acyltransferase synthesizes triacylglycerol from diacylglycerol and a fatty acyl-CoA.

Reactions among these elements:
1. Dihydroxyacetone phosphate + NADH => Glycerol 3-phosphate + NAD; catalysed by Glycerol-3-phosphate dehydrogenase [NAD(+)], cytoplasmic (GPD1)
2. Nonadecanoyl-CoA + Glycerol 3-phosphate => Coenzyme A + LysoPA(19:0/0:0); catalysed by Glycerol-3-phosphate acyltransferase (GNPAT), glycerol-3-phosphate acyltransferase
3. LysoPA(19:0/0:0) + Docosanoyl-CoA => Coenzyme A + PA(19:0/22:0); catalysed by 1-Acyl-sn-glycerol-3-phosphate acyltransferase (AGPAT1)
4. PA(19:0/22:0) + Water => DG(19:0/22:0/0:0) + Phosphate; catalysed by Phosphatidate phosphatase
5. DG(19:0/22:0/0:0) + Eicosanoyl-CoA => TG(19:0/22:0/20:0) + Coenzyme A; catalysed by Diacylglycerol O-acyltransferase

Proteins:
Glycerol-3-phosphate dehydrogenase [NAD(+)], cytoplasmic (GPD1, Q5EA88)

Metabolites:
Coenzyme A; DG(19:0/22:0/0:0); Dihydroxyacetone phosphate; Docosanoyl-CoA; Eicosanoyl-CoA; Glycerol 3-phosphate; Hydrogen Ion; LysoPA(19:0/0:0); NAD; NADH; Nonadecanoyl-CoA; PA(19:0/22:0); Phosphate; TG(19:0/22:0/20:0); Water

References:
PMID 16305752, PMID 16276094, PMID 11860120, PMID 19393038, PMID 11827942, PMID 12077321